AGORA2 Streptococcus oralis ATCC 35037: Ubiquinone and other terpenoid-quinone biosynthesis
Organism: Streptococcus oralis ATCC 35037
10 reactions and 1 gene.

1. S-adenosylmethione:2-demthylmenaquinone methyltransferase (menaquinone 8) (AMMQT8r)
   2-Demethylmenaquinone 8 + S-Adenosyl-L-methionine <=> S-Adenosyl-L-homocysteine + H+ + Menaquinone 8  (cytosol)
   Genes: 655813.4.1119.peg

2. Chorismate pyruvate lyase (CHRPL), EC 4.1.3.40
   chorismate => 4-hydroxybenzoate + Pyruvate  (cytosol)

3. Hydroxybenzoate octaprenyltransferase (HBZOPT), EC 2.5.1.39
   4-hydroxybenzoate + all-trans-Octaprenyl diphosphate => 3-Octaprenyl-4-hydroxybenzoate + Diphosphate  (cytosol)

4. Octaprenyl-hydroxybenzoate decarboxylase (OPHBDC), EC 4.1.1.-
   3-Octaprenyl-4-hydroxybenzoate + H+ => 2-Octaprenylphenol + CO2  (cytosol)

5. 2-Octaprenylphenol hydroxylase (anaerobic) (OPHHX3)
   2-Octaprenylphenol + 2 ATP + 3 H2O + NAD+ => 2-Octaprenyl-6-hydroxyphenol + 2 ADP + 3 H+ + NADH + 2 phosphate  (cytosol)

6. 2-octaprenyl-6-hydroxyphenol methylase (OHPHM), EC 2.1.1.222, 2.1.1.64
   2-Octaprenyl-6-hydroxyphenol + S-Adenosyl-L-methionine => 2-Octaprenyl-6-methoxyphenol + S-Adenosyl-L-homocysteine + H+  (cytosol)

7. 2-octaprenyl-6-methoxyphenol hydroxylase (anaerobic) (OMPHHX3), EC 1.14.13.-
   2-Octaprenyl-6-methoxyphenol + 2 ATP + 3 H2O + NAD+ => 2-Octaprenyl-6-methoxy-1,4-benzoquinol + 2 ADP + 3 H+ + NADH + 2 phosphate  (cytosol)

8. 2-Octaprenyl-6-methoxy-benzoquinol methylase (OMBZLM), EC 2.1.1.201
   2-Octaprenyl-6-methoxy-1,4-benzoquinol + S-Adenosyl-L-methionine => 2-Octaprenyl-3-methyl-6-methoxy- 1,4-benzoquinol + S-Adenosyl-L-homocysteine + H+  (cytosol)

9. 2-Octaprenyl-3-methyl-6-methoxy-1,4-benzoquinol hydroxylase (anaerobic) (OMMBLHX3), EC 1.14.13.-
   2-Octaprenyl-3-methyl-6-methoxy- 1,4-benzoquinol + 2 ATP + 3 H2O + NAD+ => 2-Octaprenyl-3-methyl-5-hydroxy-6-methoxy-1,4-benzoquinol + 2 ADP + 3 H+ + NADH + 2 phosphate  (cytosol)

10. 3-Dimethylubiquinonol 3-methyltransferase (DMQMT), EC 2.1.1.64
   2-Octaprenyl-3-methyl-5-hydroxy-6-methoxy-1,4-benzoquinol + S-Adenosyl-L-methionine => S-Adenosyl-L-homocysteine + H+ + Ubiquinol-8  (cytosol)